Glycine, serine, alanine, and threonine metabolism in Enterococcus faecium S658 3
Subsystem of AGORA2 Enterococcus faecium S658 3, a genome-scale metabolic model of Enterococcus faecium S658 3, version 2.01. It holds 8 reactions and 8 genes.

1. aspartate-semialdehyde dehydrogenase (ASAD), EC 1.2.1.11
   L-Aspartate 4-semialdehyde + NADP+ + phosphate <=> 4-Phospho-L-aspartate + H+ + NADPH  (cytosol)
   Genes: 1157451.3.454_2.peg
   MetaNetX MNXR832

2. aspartate kinase (ASPK), EC 2.7.2.4
   L-aspartate + ATP <=> 4-Phospho-L-aspartate + ADP  (cytosol)
   Genes: 1157451.3.455.peg
   MetaNetX MNXR861

3. glycine cleavage complex (GCCb), EC 2.1.2.10
   S-Aminomethyldihydrolipoylprotein + 5,6,7,8-Tetrahydrofolate => Dihydrolipolprotein + 5,10-Methylenetetrahydrofolate + Ammonium  (cytosol)
   Genes: unknown gene and SIS_RS05745
   MetaNetX MNXR82977

4. glycine-cleavage complex (GCCc), EC 1.8.1.4
   Dihydrolipolprotein + NAD+ => H+ + Lipoylprotein + NADH  (cytosol)
   Genes: (SIS_RS05745 and unknown genes and SIS_RS05745 and unknown gene)
   MetaNetX MNXR2572

5. Glycine Hydroxymethyltransferase, Reversible (GHMT2r), EC 2.1.2.1
   L-serine + 5,6,7,8-Tetrahydrofolate <=> Glycine + H2O + 5,10-Methylenetetrahydrofolate  (cytosol)
   Genes: 1157451.3.2067.peg
   Rhea 15484; KEGG R00945; MetaNetX MNXR100142

6. glycine C-acetyltransferase (GLYAT), EC 2.3.1.29
   Acetyl-CoA + Glycine <=> L-2-amino-3-oxobutanoic acid + CoA  (cytosol)
   Genes: 1157451.3.1419_4.peg
   MetaNetX MNXR69171

7. 3-Phospho-D-glycerateNAD+ 2-oxidoreductase (PGCDr), EC 1.1.1.95
   3-Phospho-D-glycerate + NAD+ <=> 3-phosphonatooxypyruvate(3-) + H+ + NADH  (cytosol)
   Genes: 1157451.3.1883.peg or 1157451.3.2105.peg
   MetaNetX MNXR4184

8. L-threonine dehydrogenase (THRD), EC 1.1.1.103
   NAD+ + L-threonine => L-2-amino-3-oxobutanoic acid + H+ + NADH  (cytosol)
   Genes: 1157451.3.1418.peg
   MetaNetX MNXR69968